AGORA2 Escherichia coli P0302293 2: Propanoate metabolism
Organism: Escherichia coli P0302293 2
11 reactions and 14 genes.

1. Acetoacetyl Coenzyme A:Acetate Coa-Transferase, EC 6.2.1.16
   Acetoacetate + ATP + CoA -> Acetoacetyl-CoA + AMP + Diphosphate  (cytosol)
   Genes: unknown gene and ECP03022932_RS14410

2. Methylmalonyl-CoA mutase, EC 5.4.99.2
   Succinyl-CoA <-> (R)-methylmalonyl-CoA(5-)  (cytosol)
   Genes: ECP03022932_RS09000

3. 2-Oxobutanoate formate lyase, EC 2.3.1.54
   2-Oxobutanoate + CoA -> Formate + Propanoyl-CoA  (cytosol)
   Genes: (ECP03022932_RS19570 or ECP03022932_RS03140 or ECP03022932_RS19170 or ECP03022932_RS07450) or ECP03022932_RS07450

4. 2-Methylcitrate Synthase, EC 2.3.3.5
   H2O + Oxaloacetate + Propanoyl-CoA -> 2-methylcitrate(3-) + CoA + H+  (cytosol)
   Genes: ECP03022932_RS22070

5. 2-methylcitrate dehydratase, EC 4.2.1.79
   2-methylcitrate(3-) -> (Z)-but-2-ene-1,2,3-tricarboxylate + H2O  (cytosol)
   Genes: ECP03022932_RS22065

6. 2-methylisocitrate dehydratase, EC 4.2.1.99
   (Z)-but-2-ene-1,2,3-tricarboxylate + H2O -> (2S,3R)-3-hydroxybutane-1,2,3-tricarboxylate  (cytosol)

7. methylisocitrate lyase, EC 4.1.3.30
   (2S,3R)-3-hydroxybutane-1,2,3-tricarboxylate <-> Pyruvate + Succinate  (cytosol)
   Genes: ECP03022932_RS22075

8. Phosphate acetyltransferase, EC 2.3.1.8
   phosphate + Propanoyl-CoA -> CoA + Propanoyl phosphate  (cytosol)
   Genes: ECP03022932_RS11855

9. Propionate kinase, EC 2.7.2.1
   ADP + Propanoyl phosphate <-> ATP + Propionate  (cytosol)
   Genes: (ECP03022932_RS11860 or ECP03022932_RS07445) or ECP03022932_RS07445

10. Acetate Coenzyme A Ligase (ADP-Forming), EC 6.2.1.13
   ATP + CoA + Propionate -> ADP + phosphate + Propanoyl-CoA  (cytosol)
   Genes: ECP03022932_RS02550 and ECP03022932_RS22060

11. Acetyl Coenzyme A Synthase (Propionate), EC 6.2.1.17
   ATP + CoA + Propionate -> AMP + Propanoyl-CoA + Diphosphate  (cytosol)
   Genes: ECP03022932_RS22060

Genes: ECP03022932_RS14410, ECP03022932_RS02550, ECP03022932_RS22060, ECP03022932_RS22065, ECP03022932_RS22075, ECP03022932_RS22070, ECP03022932_RS09000, ECP03022932_RS19570, ECP03022932_RS03140, ECP03022932_RS19170, ECP03022932_RS07450, ECP03022932_RS11860, ECP03022932_RS07445, ECP03022932_RS11855